KBase model GCF_000238215.1: Glycolysis / Gluconeogenesis
Organism: Tannerella forsythia 92A2
13 reactions and 13 genes.
The model file names no subsystems; reactions are grouped by the subsystem or pathway that their identifiers have in BiGG, VMH, KEGG or MetaCyc, so a group may be only a fragment of its pathway.

- ATP + Oxaloacetate => ADP + CO2 + Phosphoenolpyruvate in the cytosol. ATP:oxaloacetate carboxy-lyase (transphosphorylating;phosphoenolpyruvate-forming) (EC 4.1.1.49), encoded by pckA.
- ATP + Pyruvate <=> ADP + Phosphoenolpyruvate + H+ in the cytosol. ATP:pyruvate 2-O-phosphotransferase (EC 2.7.1.40), encoded by pyk.
- 2-Phospho-D-glycerate <=> H2O + Phosphoenolpyruvate in the cytosol. 2-phospho-D-glycerate hydro-lyase (phosphoenolpyruvate-forming) (EC 4.2.1.11), encoded by eno.
- NAD + Phosphate + Glyceraldehyde3-phosphate <=> NADH + H+ + 1,3-Bisphospho-D-glycerate in the cytosol. D-Glyceraldehyde-3-phosphate:NAD+ oxidoreductase(phosphorylating) (EC 1.2.1.12, 1.2.1.59), encoded by gap.
- ATP + 3-Phosphoglycerate <=> ADP + 1,3-Bisphospho-D-glycerate in the cytosol. ATP:3-phospho-D-glycerate 1-phosphotransferase (EC 2.7.2.3), encoded by BFO_RS01040.
- Glyceraldehyde3-phosphate <=> Glycerone-phosphate in the cytosol. D-glyceraldehyde-3-phosphate aldose-ketose-isomerase (EC 5.3.1.1), encoded by tpiA.
- 2-Phospho-D-glycerate <=> 3-Phosphoglycerate in the cytosol. 2-Phospho-D-glycerate 2,3-phosphomutase (EC 5.4.2.1, 5.4.2.11, 5.4.2.12), encoded by gpmI.
- NAD + Ethanol <=> NADH + H+ + Acetaldehyde in the cytosol. Ethanol:NAD+ oxidoreductase (EC 1.1.1.1, 1.1.1.71), encoded by BFO_RS06470.
- Glucose-1-phosphate <=> D-glucose-6-phosphate in the cytosol. alpha-D-Glucose 1-phosphate 1,6-phosphomutase (EC 5.4.2.2, 5.4.2.5), encoded by BFO_RS09375.
- D-glucose-6-phosphate <=> beta-D-Glucose 6-phosphate in the cytosol. alpha-D-Glucose 6-phosphate ketol-isomerase (EC 5.1.3.15, 5.3.1.9), encoded by BFO_RS13880.
- beta-D-Glucose 6-phosphate <=> D-fructose-6-phosphate in the cytosol. beta-D-Glucose 6-phosphate ketol-isomerase (EC 5.3.1.9), encoded by BFO_RS13880.
- ATP + beta-D-Glucose <=> ADP + H+ + beta-D-Glucose 6-phosphate in the cytosol. ATP:beta-D-glucose 6-phosphotransferase (EC 2.7.1.1, 2.7.1.2), encoded by BFO_RS04335.
- D-Glucose <=> beta-D-Glucose in the cytosol. D-glucose 1-epimerase (EC 5.1.3.3), encoded by BFO_RS08890 and BFO_RS03495.